blankName (saracardoso/Metabolic_Models): Pyruvate metabolism
Organism: Homo sapiens
33 reactions and 47 genes.

- acetaldehyde + H2O + NAD+ => acetate + 2 H+ + NADH in the cytosol. MAR01568 (EC 1.2.1.4, 1.2.1.5), encoded by ALDH3B1 or ALDH3A1 or ALDH3B2 or ALDH1A3. PMID 11790142, 2060039, 2549038, 4387261, 8155713, 8328987. Closed in the default model.
- malate + NAD+ => CO2 + NADH + pyruvate in the mitochondria. MAR04087 (EC 1.1.1.38, 1.1.1.39), encoded by ME2 or ME3. PMID 15989682, 16171388, 4407365, 4778267, 7757881, 8106447. Closed in the default model.
- ATP + HCO3- + pyruvate => ADP + H+ + OAA + Pi in the mitochondria. MAR04143 (EC 6.4.1.1), encoded by PC. PMID 12437512, 7918683. Closed in the default model.
- GTP + OAA => CO2 + GDP + PEP in the mitochondria. MAR04103 (EC 4.1.1.32), encoded by PCK2. PMID 11851336, 14505680, 728402, 8325643, 8645161.
- H+ + NADH + pyruvate <=> L-lactate + NAD+ in the mitochondria. MAR04280 (EC 1.1.1.27), encoded by LDHB or LDHA or UEVLD or LDHC or LDHAL6A or LDHAL6B. PMID 12042361, 17045662, 7449128, 9927705, 18253497.
- malate + NADP+ => CO2 + NADPH + pyruvate in the cytosol. MAR04089 (EC 1.1.1.38, 1.1.1.40), encoded by RWDD2A or ME1. PMID 15989682, 16171388, 1935931, 4407365, 4778267, 7757881, 8106447. Closed in the default model.
- D-lactate + NAD+ <=> H+ + NADH + pyruvate in the cytosol. MAR08512 (EC 1.1.2.4), encoded by LDHD.
- malate + NADP+ => CO2 + NADPH + pyruvate in the mitochondria. MAR04091 (EC 1.1.1.38, 1.1.1.40), encoded by ME2 or ME3. PMID 15989682, 16171388, 1935931, 4407365, 4778267, 7757881, 8106447. Closed in the default model.
- acetyl-CoA + H2O => acetate + CoA + H+ in the cytosol. MAR04093 (EC 3.1.2.1), encoded by ACOT12. PMID 11322891, 12545200, 16951743, 34392, 6151837, 7696329. Closed in the default model.
- acetyl-CoA + H2O => acetate + CoA + H+ in the mitochondria. MAR04095 (EC 3.1.2.1), encoded by ACOT12. PMID 11322891, 12545200, 16951743, 34392, 6151837, 7696329. Closed in the default model.
- GTP + OAA => CO2 + GDP + PEP in the cytosol. MAR04101 (EC 4.1.1.32), encoded by PCK1. PMID 11851336, 14505680, 728402, 8325643, 8645161. Closed in the default model.
- CDP + H+ + PEP => CTP + pyruvate in the cytosol. MAR04193 (EC 2.7.1.40), encoded by PKM or PKLR. PMID 1009117, 7154942.
- acetone + H+ + NADPH + O2 => H2O + hydroxyacetone + NADP+ in the cytosol. MAR08498, encoded by CYP2E1.
- H+ + hydroxyacetone + NADPH + O2 => 2 H2O + methylglyoxal + NADP+ in the cytosol. MAR08499, encoded by CYP2E1.
- GSH + methylglyoxal => (R)-S-lactoylglutathione in the cytosol. MAR03853 (EC 4.4.1.5), encoded by GLO1 or GLOD4.
- (R)-S-lactoylglutathione + H2O => D-lactate + GSH + H+ in the cytosol. MAR03857 (EC 3.1.2.6), encoded by HAGH or HAGHL.
- D-lactate [cytosol] + 2 ferricytochrome C [mitochondria] => 2 ferrocytochrome C [mitochondria] + 2 H+ [cytosol] + pyruvate [cytosol]. MAR03859 (EC 1.1.2.4), encoded by LDHD or CYB5D1. Closed in the default model.
- (R)-S-lactoylglutathione + H+ + NADH <=> D-lactaldehyde + GSH + NAD+ in the cytosol. MAR08502 (EC 1.1.1.1), encoded by ADHFE1 or ADH6 or ADH1A or ADH7 or ADH1B or ADH5 or ADH4 or ADH1C.
- D-lactaldehyde + H2O + NAD+ => D-lactate + 2 H+ + NADH in the cytosol. MAR08504 (EC 1.2.1.3), encoded by ALDH3A2 or ALDH2 or ALDH1B1 or ALDH9A1 or ALDH7A1. Closed in the default model.
- D-lactaldehyde + H+ + NADPH => NADP+ + propane-1,2-diol in the cytosol. MAR08509 (EC 1.1.1.21, 1.1.1.2), encoded by AKR7A2 or AKR1B1 or AKR1A1.
- NAD+ + propane-1,2-diol => D-lactaldehyde + H+ + NADH in the cytosol. MAR08507, encoded by ADHFE1 or ADH6 or PTGR3 or ADH1A or ADH7 or ADH1B or ADH5 or ADH4 or ADH1C. Closed in the default model.
- NAD+ + propane-1,2-diol => H+ + lactaldehyde + NADH in the cytosol. MAR08508, encoded by ADHFE1 or ADH6 or PTGR3 or ADH1A or ADH7 or ADH1B or ADH5 or ADH4 or ADH1C. Closed in the default model.
- H+ + lactaldehyde + NADPH => NADP+ + propane-1,2-diol in the cytosol. MAR03855 (EC 1.1.1.21), encoded by AKR1B1 or AKR1B10. Closed in the default model.
- H2O + lactaldehyde + NAD+ => 2 H+ + L-lactate + NADH in the cytosol. MAR08503 (EC 1.2.1.4, 1.2.1.5), encoded by ALDH3B1 or ALDH3A2 or ALDH3A1 or ALDH3B2 or ALDH9A1 or ALDH7A1 or ALDH1A3. Closed in the default model.
- 2 ferricytochrome C [mitochondria] + L-lactate [cytosol] => 2 ferrocytochrome C [mitochondria] + 2 H+ [cytosol] + pyruvate [cytosol]. MAR08514 (EC 1.1.2.4), encoded by LDHD or CYB5D1. Closed in the default model.
- H+ + methylglyoxal + NADH => lactaldehyde + NAD+ in the cytosol. MAR03854 (EC 1.1.1.21), encoded by AKR1B1 or AKR1B10. Closed in the default model.
- H+ + methylglyoxal + NADPH => hydroxyacetone + NADP+ in the cytosol. MAR08497 (EC 1.1.1.21, 1.1.1.2), encoded by AKR7A2 or AKR1B1 or AKR1A1.
- H+ + hydroxyacetone + NADPH => NADP+ + propane-1,2-diol in the cytosol. MAR08500 (EC 1.1.1.21, 1.1.1.2), encoded by AKR7A2 or AKR1B1 or AKR1A1.
- H+ + methylglyoxal + NADPH => D-lactaldehyde + NADP+ in the cytosol. MAR08501 (EC 1.1.1.79, 1.1.1.81), encoded by GRHPR.
- H2O + lactaldehyde + NAD+ => 2 H+ + L-lactate + NADH in the mitochondria. MAR08506 (EC 1.2.1.3), encoded by ALDH3A2 or ALDH2 or ALDH1B1 or ALDH9A1 or ALDH7A1. Closed in the default model.
- (R)-S-lactoylglutathione + H2O => D-lactate + GSH + H+ in the mitochondria. MAR08511 (EC 3.1.2.6), encoded by HAGH or HAGHL.
- DHAP => methylglyoxal + Pi in the cytosol. MAR08516, encoded by AUH. Closed in the default model.
- GAP => methylglyoxal + Pi in the cytosol. MAR08517 (EC 4.2.3.3), no gene assigned. Closed in the default model.

Genes: ALDH3B1, ALDH3A1, ALDH3B2, ALDH1A3, GLO1, GLOD4, AKR1B1, AKR1B10, HAGH, HAGHL, LDHD, CYB5D1, ME2, ME3, RWDD2A, ME1, ACOT12, PCK1, PCK2, PC, PKM, PKLR, AKR7A2, AKR1A1, CYP2E1, GRHPR, ADHFE1, ADH6, ADH1A, ADH7, ADH1B, ADH5, ADH4, ADH1C, ALDH3A2, ALDH9A1, ALDH7A1, ALDH2, ALDH1B1, PTGR3, AUH, LDHB, LDHA, UEVLD, LDHC, LDHAL6A, LDHAL6B